One subsystem of iYL1228 strain model KP9722, a genome-scale metabolic model of Klebsiella pneumoniae strain KP9722: 240 reactions and 6 genes (part 2 of 2).

- Glycerol 3-phosphate [extracellular space] <-> Glycerol 3-phosphate [periplasm]. Glycerol-3-phosphate transport via diffusion (extracellular to periplasm), encoded by phoE [KPN_00282] or ompC [KPN_02636] or KPN_02430 or ompF [KPN_00956] or ompN [KPN_01445].
- (R)-Glycerate [extracellular space] <-> (R)-Glycerate [periplasm]. D-glycerate transport via diffusion (extracellular to periplasm), encoded by phoE [KPN_00282] or ompC [KPN_02636] or KPN_02430 or ompF [KPN_00956] or ompN [KPN_01445].
- Glycolate C2H3O3 [extracellular space] <-> Glycolate C2H3O3 [periplasm]. Glycolate transport via diffusion (extracellular to periplasm), encoded by phoE [KPN_00282] or ompC [KPN_02636] or KPN_02430 or ompF [KPN_00956] or ompN [KPN_01445].
- Glycerol [extracellular space] <-> Glycerol [periplasm]. Glycerol transport via diffusion (extracellular to periplasm), encoded by phoE [KPN_00282] or ompC [KPN_02636] or KPN_02430 or ompF [KPN_00956] or ompN [KPN_01445].
- Glycine [extracellular space] <-> Glycine [periplasm]. Glycine transport via diffusion (extracellular to periplasm), encoded by phoE [KPN_00282] or ompC [KPN_02636] or KPN_02430 or ompF [KPN_00956] or ompN [KPN_01445].
- GMP C10H12N5O8P [extracellular space] <-> GMP C10H12N5O8P [periplasm]. GMP transport via diffusion (extracellular to periplasm), encoded by phoE [KPN_00282] or ompC [KPN_02636] or KPN_02430 or ompF [KPN_00956] or ompN [KPN_01445].
- Guanosine [extracellular space] <-> Guanosine [periplasm]. Guanosine transport via diffusion (extracellular to periplasm), encoded by phoE [KPN_00282] or ompC [KPN_02636] or KPN_02430 or ompF [KPN_00956] or ompN [KPN_01445].
- Oxidized glutathione [extracellular space] <-> Oxidized glutathione [periplasm]. Glutathione (ox) transport via diffusion (extracellular to periplasm), encoded by phoE [KPN_00282] or ompC [KPN_02636] or KPN_02430 or ompF [KPN_00956] or ompN [KPN_01445].
- Reduced glutathione [extracellular space] <-> Reduced glutathione [periplasm]. Glutathione transport via diffusion (extracellular to periplasm), encoded by phoE [KPN_00282] or ompC [KPN_02636] or KPN_02430 or ompF [KPN_00956] or ompN [KPN_01445].
- GTP C10H12N5O14P3 [extracellular space] <-> GTP C10H12N5O14P3 [periplasm]. GTP transport via diffusion (extracellular to periplasm), encoded by phoE [KPN_00282] or ompC [KPN_02636] or KPN_02430 or ompF [KPN_00956] or ompN [KPN_01445].
- Hydrogen peroxide [extracellular space] <-> Hydrogen peroxide [periplasm]. Hydrogen peroxide transport via diffusion (external), encoded by phoE [KPN_00282] or ompC [KPN_02636] or KPN_02430 or ompF [KPN_00956] or ompN [KPN_01445].
- Hydrogen sulfide [extracellular space] <-> Hydrogen sulfide [periplasm]. H2s transport via diffusion (extracellular to periplasm), encoded by phoE [KPN_00282] or ompC [KPN_02636] or KPN_02430 or ompF [KPN_00956] or ompN [KPN_01445].
- Hydrogen [extracellular space] <-> Hydrogen [periplasm]. Hydrogen transport via diffusion (extracellular to periplasm), encoded by phoE [KPN_00282] or ompC [KPN_02636] or KPN_02430 or ompF [KPN_00956] or ompN [KPN_01445].
- 3-hydroxycinnamic acid [extracellular space] <-> 3-hydroxycinnamic acid [periplasm]. 3-hydroxycinnamic acid transport via diffusion (extracellular to periplasm), encoded by phoE [KPN_00282] or ompC [KPN_02636] or KPN_02430 or ompF [KPN_00956] or ompN [KPN_01445].
- Mercury charged 2 Hg [extracellular space] <-> Mercury charged 2 Hg [periplasm]. Mercury (Hg+2) transport via diffusion (extracellular to periplasm), encoded by phoE [KPN_00282] or ompC [KPN_02636] or KPN_02430 or ompF [KPN_00956] or ompN [KPN_01445].
- L-Histidine [extracellular space] <-> L-Histidine [periplasm]. L-histidine transport via diffusion (extracellular to periplasm), encoded by phoE [KPN_00282] or ompC [KPN_02636] or KPN_02430 or ompF [KPN_00956] or ompN [KPN_01445].
- L-Homoserine [extracellular space] <-> L-Homoserine [periplasm]. L-homoserine transport via diffusion (extracellular to periplasm), encoded by phoE [KPN_00282] or ompC [KPN_02636] or KPN_02430 or ompF [KPN_00956] or ompN [KPN_01445].
- 3-(3-hydroxy-phenyl)propionate [extracellular space] <-> 3-(3-hydroxy-phenyl)propionate [periplasm]. 3-(3-hydroxyphenyl)propionate transport via diffusion (extracellular to periplasm), encoded by phoE [KPN_00282] or ompC [KPN_02636] or KPN_02430 or ompF [KPN_00956] or ompN [KPN_01445].
- Hexanoate (n-C6:0) [periplasm] -> Hexanoate (n-C6:0) [extracellular space]. Hexanoate transport via diffusion (extracellular to periplasm), encoded by phoE [KPN_00282] or ompC [KPN_02636] or KPN_02430 or ompF [KPN_00956] or ompN [KPN_01445].
- Hypoxanthine [extracellular space] <-> Hypoxanthine [periplasm]. Hypoxanthine transport via diffusion (extracellular to periplasm), encoded by phoE [KPN_00282] or ompC [KPN_02636] or KPN_02430 or ompF [KPN_00956] or ompN [KPN_01445].
- H+ [extracellular space] <-> H+ [periplasm]. Proton transport via diffusion (extracellular to periplasm), encoded by phoE [KPN_00282] or ompC [KPN_02636] or KPN_02430 or ompF [KPN_00956] or ompN [KPN_01445].
- L-Idonate [extracellular space] <-> L-Idonate [periplasm]. L-idonate transport via diffusion (extracellular to periplasm), encoded by phoE [KPN_00282] or ompC [KPN_02636] or KPN_02430 or ompF [KPN_00956] or ompN [KPN_01445].
- L-Isoleucine [extracellular space] <-> L-Isoleucine [periplasm]. L-isoleucine transport via diffusion (extracellular to periplasm), encoded by phoE [KPN_00282] or ompC [KPN_02636] or KPN_02430 or ompF [KPN_00956] or ompN [KPN_01445].
- IMP C10H11N4O8P [extracellular space] <-> IMP C10H11N4O8P [periplasm]. IMP transport via diffusion (extracellular to periplasm), encoded by phoE [KPN_00282] or ompC [KPN_02636] or KPN_02430 or ompF [KPN_00956] or ompN [KPN_01445].
- Indole [extracellular space] <-> Indole [periplasm]. Indole transport via diffusion (extracellular to periplasm), encoded by phoE [KPN_00282] or ompC [KPN_02636] or KPN_02430 or ompF [KPN_00956] or ompN [KPN_01445].
- Myo-Inositol [extracellular space] <-> Myo-Inositol [periplasm]. Inositol transport via diffusion (extracellular to periplasm), encoded by phoE [KPN_00282] or ompC [KPN_02636] or KPN_02430 or ompF [KPN_00956] or ompN [KPN_01445].
- Isethionic acid [extracellular space] <-> Isethionic acid [periplasm]. Isethionate transport via diffusion (extracellular to periplasm), encoded by phoE [KPN_00282] or ompC [KPN_02636] or KPN_02430 or ompF [KPN_00956] or ompN [KPN_01445].
- Potassium [extracellular space] <-> Potassium [periplasm]. Potassium transport via diffusion (extracellular to periplasm), encoded by phoE [KPN_00282] or ompC [KPN_02636] or KPN_02430 or ompF [KPN_00956] or ompN [KPN_01445].
- L-Lactate [extracellular space] <-> L-Lactate [periplasm]. L-lactate transport via diffusion (extracellular to periplasm), encoded by phoE [KPN_00282] or ompC [KPN_02636] or KPN_02430 or ompF [KPN_00956] or ompN [KPN_01445].
- Lactose C12H22O11 [extracellular space] <-> Lactose C12H22O11 [periplasm]. Lactose transport via diffusion (extracellular to periplasm), encoded by phoE [KPN_00282] or ompC [KPN_02636] or KPN_02430 or ompF [KPN_00956] or ompN [KPN_01445].
- L-Leucine [extracellular space] <-> L-Leucine [periplasm]. L-leucine transport via diffusion (extracellular to periplasm), encoded by phoE [KPN_00282] or ompC [KPN_02636] or KPN_02430 or ompF [KPN_00956] or ompN [KPN_01445].
- L-Lysine [extracellular space] <-> L-Lysine [periplasm]. L-lysine transport via diffusion (extracellular to periplasm), encoded by phoE [KPN_00282] or ompC [KPN_02636] or KPN_02430 or ompF [KPN_00956] or ompN [KPN_01445].
- L-Lyxose [extracellular space] <-> L-Lyxose [periplasm]. L-Lyxose transport via diffusion (extracellular to periplasm), encoded by phoE [KPN_00282] or ompC [KPN_02636] or KPN_02430 or ompF [KPN_00956] or ompN [KPN_01445].
- D-Malate [periplasm] -> D-Malate [extracellular space]. D-Malate transport via diffusion (extracellular to periplasm), encoded by phoE [KPN_00282] or ompC [KPN_02636] or KPN_02430 or ompF [KPN_00956] or ompN [KPN_01445].
- L-Malate [extracellular space] <-> L-Malate [periplasm]. Malate transport via diffusion (extracellular to periplasm), encoded by phoE [KPN_00282] or ompC [KPN_02636] or KPN_02430 or ompF [KPN_00956] or ompN [KPN_01445].
- D-Mannose 6-phosphate [extracellular space] <-> D-Mannose 6-phosphate [periplasm]. Mannose 6-phosphate transport via diffusion (extracellular to periplasm), encoded by phoE [KPN_00282] or ompC [KPN_02636] or KPN_02430 or ompF [KPN_00956] or ompN [KPN_01445].
- 2(alpha-D-Mannosyl)-D-glycerate [extracellular space] <-> 2(alpha-D-Mannosyl)-D-glycerate [periplasm]. 2-O-alpha-mannosyl-D-glycerate transport via diffusion (extracellular to periplasm), encoded by phoE [KPN_00282] or ompC [KPN_02636] or KPN_02430 or ompF [KPN_00956] or ompN [KPN_01445].
- D-Mannose [extracellular space] <-> D-Mannose [periplasm]. D-mannose transport via diffusion (extracellular to periplasm), encoded by phoE [KPN_00282] or ompC [KPN_02636] or KPN_02430 or ompF [KPN_00956] or ompN [KPN_01445].
- Melibiose C12H22O11 [extracellular space] <-> Melibiose C12H22O11 [periplasm]. Melibiose transport via diffusion (extracellular to periplasm), encoded by phoE [KPN_00282] or ompC [KPN_02636] or KPN_02430 or ompF [KPN_00956] or ompN [KPN_01445].
- D-Methionine [extracellular space] <-> D-Methionine [periplasm]. D-methionine transport via diffusion (extracellular to periplasm), encoded by phoE [KPN_00282] or ompC [KPN_02636] or KPN_02430 or ompF [KPN_00956] or ompN [KPN_01445].
- L-Methionine Sulfoxide [extracellular space] <-> L-Methionine Sulfoxide [periplasm]. L-methionine S-oxide diffusion (extracellular), encoded by phoE [KPN_00282] or ompC [KPN_02636] or KPN_02430 or ompF [KPN_00956] or ompN [KPN_01445].
- L-methionine-R-sulfoxide [extracellular space] <-> L-methionine-R-sulfoxide [periplasm]. L-methionine R-oxide diffusion (extracellular), encoded by phoE [KPN_00282] or ompC [KPN_02636] or KPN_02430 or ompF [KPN_00956] or ompN [KPN_01445].
- L-Methionine [extracellular space] <-> L-Methionine [periplasm]. L-methionine transport via diffusion (extracellular to periplasm), encoded by phoE [KPN_00282] or ompC [KPN_02636] or KPN_02430 or ompF [KPN_00956] or ompN [KPN_01445].
- Magnesium [extracellular space] <-> Magnesium [periplasm]. Magnesium (Mg+2) transport via diffusion (extracellular to periplasm), encoded by phoE [KPN_00282] or ompC [KPN_02636] or KPN_02430 or ompF [KPN_00956] or ompN [KPN_01445].
- S-Methyl-L-methionine [extracellular space] <-> S-Methyl-L-methionine [periplasm]. S-methyl-L-methionine transport via diffusion (extracellular to periplasm), encoded by phoE [KPN_00282] or ompC [KPN_02636] or KPN_02430 or ompF [KPN_00956] or ompN [KPN_01445].
- D-Mannitol [extracellular space] <-> D-Mannitol [periplasm]. Mannitol transport via diffusion (extracellular to periplasm), encoded by phoE [KPN_00282] or ompC [KPN_02636] or KPN_02430 or ompF [KPN_00956] or ompN [KPN_01445].
- Manganese [extracellular space] <-> Manganese [periplasm]. Manganese (Mn+2) transport via diffusion (extracellular to periplasm), encoded by phoE [KPN_00282] or ompC [KPN_02636] or KPN_02430 or ompF [KPN_00956] or ompN [KPN_01445].
- Molybdate [extracellular space] <-> Molybdate [periplasm]. Molybdate transport via diffusion (extracellular to periplasm), encoded by phoE [KPN_00282] or ompC [KPN_02636] or KPN_02430 or ompF [KPN_00956] or ompN [KPN_01445].
- Methanesulfonate [extracellular space] <-> Methanesulfonate [periplasm]. Methanesulfonate transport via diffusion (extracellular to periplasm), encoded by phoE [KPN_00282] or ompC [KPN_02636] or KPN_02430 or ompF [KPN_00956] or ompN [KPN_01445].
- Nitrous oxide [extracellular space] <-> Nitrous oxide [periplasm]. Nitrious oxide transport via diffusion (extracellular to periplasm), encoded by phoE [KPN_00282] or ompC [KPN_02636] or KPN_02430 or ompF [KPN_00956] or ompN [KPN_01445].
- Nicotinate [extracellular space] <-> Nicotinate [periplasm]. Nicotinic acid transport via diffusion (extracellular to periplasm), encoded by phoE [KPN_00282] or ompC [KPN_02636] or KPN_02430 or ompF [KPN_00956] or ompN [KPN_01445].
- Sodium [extracellular space] <-> Sodium [periplasm]. Sodium transport via diffusion (extracellular to periplasm), encoded by phoE [KPN_00282] or ompC [KPN_02636] or KPN_02430 or ompF [KPN_00956] or ompN [KPN_01445].
- Ammonium [extracellular space] <-> Ammonium [periplasm]. Ammonia transport via diffusion (extracellular to periplasm), encoded by phoE [KPN_00282] or ompC [KPN_02636] or KPN_02430 or ompF [KPN_00956] or ompN [KPN_01445] or KPN_SPONT.
- Nickel [extracellular space] <-> Nickel [periplasm]. Nickel transport via diffusion (extracellular to periplasm), encoded by phoE [KPN_00282] or ompC [KPN_02636] or KPN_02430 or ompF [KPN_00956] or ompN [KPN_01445].
- NMN C11H14N2O8P [extracellular space] <-> NMN C11H14N2O8P [periplasm]. NMN transport via diffusion (extracellular to periplasm), encoded by phoE [KPN_00282] or ompC [KPN_02636] or KPN_02430 or ompF [KPN_00956] or ompN [KPN_01445].
- Nitrite [periplasm] -> Nitrite [extracellular space]. Nitrite transport via diffusion (extracellular to periplasm), encoded by phoE [KPN_00282] or ompC [KPN_02636] or KPN_02430 or ompF [KPN_00956] or ompN [KPN_01445].
- Nitrate [periplasm] -> Nitrate [extracellular space]. Nitrate transport via diffusion (extracellular to periplasm), encoded by phoE [KPN_00282] or ompC [KPN_02636] or KPN_02430 or ompF [KPN_00956] or ompN [KPN_01445].
- Nitric oxide [extracellular space] <-> Nitric oxide [periplasm]. Nitric oxide transport via diffusion (extracellular to periplasm), encoded by phoE [KPN_00282] or ompC [KPN_02636] or KPN_02430 or ompF [KPN_00956] or ompN [KPN_01445].
- Superoxide anion [extracellular space] <-> Superoxide anion [periplasm]. Superoxide anion transport via diffusion (extracellular to periplasm), encoded by phoE [KPN_00282] or ompC [KPN_02636] or KPN_02430 or ompF [KPN_00956] or ompN [KPN_01445].
- O2 [extracellular space] <-> O2 [periplasm]. Oxygen transport via diffusion (extracellular to periplasm), encoded by phoE [KPN_00282] or ompC [KPN_02636] or KPN_02430 or ompF [KPN_00956] or ompN [KPN_01445].
- Octanoate (n-C8:0) [extracellular space] <-> Octanoate (n-C8:0) [periplasm]. Octanoate transport via diffusion (extracellular to periplasm), encoded by phoE [KPN_00282] or ompC [KPN_02636] or KPN_02430 or ompF [KPN_00956] or ompN [KPN_01445].
- Ornithine [extracellular space] <-> Ornithine [periplasm]. Ornithine transport via diffusion (extracellular to periplasm), encoded by phoE [KPN_00282] or ompC [KPN_02636] or KPN_02430 or ompF [KPN_00956] or ompN [KPN_01445].
- Orotate C5H3N2O4 [extracellular space] <-> Orotate C5H3N2O4 [periplasm]. Orotate transport via diffusion (extracellular to periplasm), encoded by phoE [KPN_00282] or ompC [KPN_02636] or KPN_02430 or ompF [KPN_00956] or ompN [KPN_01445].
- Phenylacetaldehyde [extracellular space] <-> Phenylacetaldehyde [periplasm]. Phenethylacetaldehyde transport via diffusion (extracellular to periplasm), encoded by phoE [KPN_00282] or ompC [KPN_02636] or KPN_02430 or ompF [KPN_00956] or ompN [KPN_01445].
- Phenethylamine [periplasm] -> Phenethylamine [extracellular space]. Phenethylamine transport via diffusion (extracellular to periplasm), encoded by phoE [KPN_00282] or ompC [KPN_02636] or KPN_02430 or ompF [KPN_00956] or ompN [KPN_01445].
- L-Phenylalanine [extracellular space] <-> L-Phenylalanine [periplasm]. L-phenylalanine transport via diffusion (extracellular to periplasm), encoded by phoE [KPN_00282] or ompC [KPN_02636] or KPN_02430 or ompF [KPN_00956] or ompN [KPN_01445].
- Phosphate [extracellular space] <-> Phosphate [periplasm]. Phosphate transport via diffusion (extracellular to periplasm), encoded by phoE [KPN_00282] or ompC [KPN_02636] or KPN_02430 or ompF [KPN_00956] or ompN [KPN_01445].
- (R)-Pantothenate [extracellular space] <-> (R)-Pantothenate [periplasm]. Pantothenate transport via diffusion (extracellular to periplasm), encoded by phoE [KPN_00282] or ompC [KPN_02636] or KPN_02430 or ompF [KPN_00956] or ompN [KPN_01445].
- Propanal [extracellular space] <-> Propanal [periplasm]. Propanal transport via diffusion (extracellular to periplasm), encoded by phoE [KPN_00282] or ompC [KPN_02636] or KPN_02430 or ompF [KPN_00956] or ompN [KPN_01445].
- Propionate (n-C3:0) [extracellular space] <-> Propionate (n-C3:0) [periplasm]. Propionate transport via diffusion, encoded by phoE [KPN_00282] or ompC [KPN_02636] or KPN_02430 or ompF [KPN_00956] or ompN [KPN_01445].
- Phenylpropanoate [extracellular space] <-> Phenylpropanoate [periplasm]. 3-phenylpropionate transport via diffusion (extracellular to periplasm), encoded by phoE [KPN_00282] or ompC [KPN_02636] or KPN_02430 or ompF [KPN_00956] or ompN [KPN_01445].
- Phosphonate [extracellular space] <-> Phosphonate [periplasm]. Phosphonate transport via diffusion (extracellular to periplasm), encoded by phoE [KPN_00282] or ompC [KPN_02636] or KPN_02430 or ompF [KPN_00956] or ompN [KPN_01445].
- L-Prolinylglycine [extracellular space] <-> L-Prolinylglycine [periplasm]. L-Prolinylglycine transport via diffusion (extracellular to periplasm), encoded by phoE [KPN_00282] or ompC [KPN_02636] or KPN_02430 or ompF [KPN_00956] or ompN [KPN_01445].
- L-Proline [extracellular space] <-> L-Proline [periplasm]. L-proline transport via diffusion (extracellular to periplasm), encoded by phoE [KPN_00282] or ompC [KPN_02636] or KPN_02430 or ompF [KPN_00956] or ompN [KPN_01445].
- Psicoselysine [extracellular space] <-> Psicoselysine [periplasm]. Psicoselysine transporter via diffusion (extracellular), encoded by phoE [KPN_00282] or ompC [KPN_02636] or KPN_02430 or ompF [KPN_00956] or ompN [KPN_01445].
- O-Phospho-L-serine [extracellular space] <-> O-Phospho-L-serine [periplasm]. Phospho-L-serine transport via diffusion (extracellular to periplasm), encoded by phoE [KPN_00282] or ompC [KPN_02636] or KPN_02430 or ompF [KPN_00956] or ompN [KPN_01445].
- Putrescine [extracellular space] <-> Putrescine [periplasm]. Putrescine transport via diffusion (extracellular to periplasm), encoded by phoE [KPN_00282] or ompC [KPN_02636] or KPN_02430 or ompF [KPN_00956] or ompN [KPN_01445].
- Pyruvate [extracellular space] <-> Pyruvate [periplasm]. Pyruvate transport via diffusion (extracellular to periplasm), encoded by phoE [KPN_00282] or ompC [KPN_02636] or KPN_02430 or ompF [KPN_00956] or ompN [KPN_01445].
- Alpha-D-Ribose 5-phosphate [extracellular space] <-> Alpha-D-Ribose 5-phosphate [periplasm]. Ribose 5-phosphate transport via diffusion (extracellular to periplasm), encoded by phoE [KPN_00282] or ompC [KPN_02636] or KPN_02430 or ompF [KPN_00956] or ompN [KPN_01445].
- D-Ribose [extracellular space] <-> D-Ribose [periplasm]. Ribose transport via diffusion (extracellular to periplasm), encoded by phoE [KPN_00282] or ompC [KPN_02636] or KPN_02430 or ompF [KPN_00956] or ompN [KPN_01445].
- L-Rhamnose [extracellular space] <-> L-Rhamnose [periplasm]. L-rhamnose transport via diffusion (extracellular to periplasm), encoded by phoE [KPN_00282] or ompC [KPN_02636] or KPN_02430 or ompF [KPN_00956] or ompN [KPN_01445].
- D-Sorbitol [extracellular space] <-> D-Sorbitol [periplasm]. D-sorbitol transport via diffusion (extracellular to periplasm), encoded by phoE [KPN_00282] or ompC [KPN_02636] or KPN_02430 or ompF [KPN_00956] or ompN [KPN_01445].
- L-Serine [extracellular space] <-> L-Serine [periplasm]. L-serine transport via diffusion (extracellular to periplasm), encoded by phoE [KPN_00282] or ompC [KPN_02636] or KPN_02430 or ompF [KPN_00956] or ompN [KPN_01445].
- Shikimate [extracellular space] <-> Shikimate [periplasm]. Shikimate transport via diffusion (extracellular to periplasm), encoded by phoE [KPN_00282] or ompC [KPN_02636] or KPN_02430 or ompF [KPN_00956] or ompN [KPN_01445].
- Sulfur dioxide [extracellular space] <-> Sulfur dioxide [periplasm]. SO2 transport via diffusion (extracellular to periplasm), encoded by phoE [KPN_00282] or ompC [KPN_02636] or KPN_02430 or ompF [KPN_00956] or ompN [KPN_01445].
- Sulfite [extracellular space] <-> Sulfite [periplasm]. Sulfite transport via diffusion (extracellular to periplasm), encoded by phoE [KPN_00282] or ompC [KPN_02636] or KPN_02430 or ompF [KPN_00956] or ompN [KPN_01445].
- Sulfate [extracellular space] <-> Sulfate [periplasm]. Sulfate transport via diffusion (extracellular to periplasm), encoded by phoE [KPN_00282] or ompC [KPN_02636] or KPN_02430 or ompF [KPN_00956] or ompN [KPN_01445].
- Spermidine [extracellular space] <-> Spermidine [periplasm]. Spermidine transport via diffusion (extracellular to periplasm), encoded by phoE [KPN_00282] or ompC [KPN_02636] or KPN_02430 or ompF [KPN_00956] or ompN [KPN_01445].
- Succinate [periplasm] -> Succinate [extracellular space]. Succinate transport via diffusion (extracellular to periplasm), encoded by phoE [KPN_00282] or ompC [KPN_02636] or KPN_02430 or ompF [KPN_00956] or ompN [KPN_01445].
- Sulfoacetate [extracellular space] <-> Sulfoacetate [periplasm]. Sulfoaceate transport via diffusion (extracellular to periplasm), encoded by phoE [KPN_00282] or ompC [KPN_02636] or KPN_02430 or ompF [KPN_00956] or ompN [KPN_01445].
- L-tartrate [periplasm] -> L-tartrate [extracellular space]. Tartrate transport via diffusion (extracellular to periplasm), encoded by phoE [KPN_00282] or ompC [KPN_02636] or KPN_02430 or ompF [KPN_00956] or ompN [KPN_01445].
- Taurine C2H7NO3S [extracellular space] <-> Taurine C2H7NO3S [periplasm]. Taurine transport via diffusion (extracellular to periplasm), encoded by phoE [KPN_00282] or ompC [KPN_02636] or KPN_02430 or ompF [KPN_00956] or ompN [KPN_01445].
- Thiocyanate [extracellular space] <-> Thiocyanate [periplasm]. Thiocyanate transport via diffusion (extracellular to periplasm), encoded by phoE [KPN_00282] or ompC [KPN_02636] or KPN_02430 or ompF [KPN_00956] or ompN [KPN_01445].
- Thymidine C10H14N2O5 [extracellular space] <-> Thymidine C10H14N2O5 [periplasm]. Thymidine transport via diffusion (extracellular to periplasm), encoded by phoE [KPN_00282] or ompC [KPN_02636] or KPN_02430 or ompF [KPN_00956] or ompN [KPN_01445].
- Thiamin [extracellular space] <-> Thiamin [periplasm]. Thiamine transport via diffusion (extracellular to periplasm), encoded by phoE [KPN_00282] or ompC [KPN_02636] or KPN_02430 or ompF [KPN_00956] or ompN [KPN_01445].
- L-Threonine O-3-phosphate [extracellular space] <-> L-Threonine O-3-phosphate [periplasm]. Phospho-L-threonine transport via diffusion (extracellular to periplasm), encoded by phoE [KPN_00282] or ompC [KPN_02636] or KPN_02430 or ompF [KPN_00956] or ompN [KPN_01445].
- L-Threonine [periplasm] -> L-Threonine [extracellular space]. L-threonine transport via diffusion (extracellular to periplasm), encoded by phoE [KPN_00282] or ompC [KPN_02636] or KPN_02430 or ompF [KPN_00956] or ompN [KPN_01445].
- Thymine C5H6N2O2 [extracellular space] <-> Thymine C5H6N2O2 [periplasm]. Thymine transport via diffusion (extracellular to periplasm), encoded by phoE [KPN_00282] or ompC [KPN_02636] or KPN_02430 or ompF [KPN_00956] or ompN [KPN_01445].
- Trimethylamine N-oxide [extracellular space] <-> Trimethylamine N-oxide [periplasm]. Trimethylamine N-oxide transport via diffusion (extracellular to periplasm), encoded by phoE [KPN_00282] or ompC [KPN_02636] or KPN_02430 or ompF [KPN_00956] or ompN [KPN_01445].
- Trimethylamine [extracellular space] <-> Trimethylamine [periplasm]. Trimethylamine transport via diffusion (extracellular to periplasm), encoded by phoE [KPN_00282] or ompC [KPN_02636] or KPN_02430 or ompF [KPN_00956] or ompN [KPN_01445].
- Trehalose [extracellular space] <-> Trehalose [periplasm]. Trehalose transport via diffusion (extracellular to periplasm), encoded by phoE [KPN_00282] or ompC [KPN_02636] or KPN_02430 or ompF [KPN_00956] or ompN [KPN_01445].
- L-Tryptophan [extracellular space] <-> L-Tryptophan [periplasm]. L-tryptophan transport via diffusion (extracellular to periplasm), encoded by phoE [KPN_00282] or ompC [KPN_02636] or KPN_02430 or ompF [KPN_00956] or ompN [KPN_01445].
- Thiosulfate [extracellular space] <-> Thiosulfate [periplasm]. Thiosulfate transport via diffusion (extracellular to periplasm), encoded by phoE [KPN_00282] or ompC [KPN_02636] or KPN_02430 or ompF [KPN_00956] or ompN [KPN_01445].
- Tungstate [extracellular space] <-> Tungstate [periplasm]. Tungstate transport via diffusion (extracellular to periplasm), encoded by phoE [KPN_00282] or ompC [KPN_02636] or KPN_02430 or ompF [KPN_00956] or ompN [KPN_01445].
- Tyramine [extracellular space] <-> Tyramine [periplasm]. Tyramine transport via diffusion (extracellular to periplasm), encoded by phoE [KPN_00282] or ompC [KPN_02636] or KPN_02430 or ompF [KPN_00956] or ompN [KPN_01445].
- Phosphotyrosine [extracellular space] <-> Phosphotyrosine [periplasm]. Phopho-L-tyrosine transport via diffusion (extracellular to periplasm), encoded by phoE [KPN_00282] or ompC [KPN_02636] or KPN_02430 or ompF [KPN_00956] or ompN [KPN_01445].
- L-Tyrosine [extracellular space] <-> L-Tyrosine [periplasm]. L-tyrosine transport via diffusion (extracellular to periplasm), encoded by phoE [KPN_00282] or ompC [KPN_02636] or KPN_02430 or ompF [KPN_00956] or ompN [KPN_01445].
- UDP-N-acetyl-D-glucosamine [extracellular space] <-> UDP-N-acetyl-D-glucosamine [periplasm]. UDP-N-acetyl-D-glucosamine transport via diffusion (extracellular to periplasm), encoded by phoE [KPN_00282] or ompC [KPN_02636] or KPN_02430 or ompF [KPN_00956] or ompN [KPN_01445].
- UDP-N-acetyl-D-galactosamine [extracellular space] <-> UDP-N-acetyl-D-galactosamine [periplasm]. UDP-N-acetyl-D-galactosamine transport via diffusion (extracellular to periplasm), encoded by phoE [KPN_00282] or ompC [KPN_02636] or KPN_02430 or ompF [KPN_00956] or ompN [KPN_01445].
- UDPgalactose [extracellular space] <-> UDPgalactose [periplasm]. UDPgalactose transport via diffusion (extracellular to periplasm), encoded by phoE [KPN_00282] or ompC [KPN_02636] or KPN_02430 or ompF [KPN_00956] or ompN [KPN_01445].
- UDP-D-glucuronate [extracellular space] <-> UDP-D-glucuronate [periplasm]. UDP-D-glucuronate transport via diffusion (extracellular to periplasm), encoded by phoE [KPN_00282] or ompC [KPN_02636] or KPN_02430 or ompF [KPN_00956] or ompN [KPN_01445].
- UDPglucose [extracellular space] <-> UDPglucose [periplasm]. UDPglucose transport via diffusion (extracellular to periplasm), encoded by phoE [KPN_00282] or ompC [KPN_02636] or KPN_02430 or ompF [KPN_00956] or ompN [KPN_01445].
- UMP C9H11N2O9P [extracellular space] <-> UMP C9H11N2O9P [periplasm]. UMP transport via diffusion (extracellular to periplasm), encoded by phoE [KPN_00282] or ompC [KPN_02636] or KPN_02430 or ompF [KPN_00956] or ompN [KPN_01445].
- Uracil [extracellular space] <-> Uracil [periplasm]. Uracil transport via diffusion (extracellular to periplasm), encoded by phoE [KPN_00282] or ompC [KPN_02636] or KPN_02430 or ompF [KPN_00956] or ompN [KPN_01445].
- Urea CH4N2O [extracellular space] <-> Urea CH4N2O [periplasm]. Urea transport via diffusion (extracellular to periplasm), encoded by phoE [KPN_00282] or ompC [KPN_02636] or KPN_02430 or ompF [KPN_00956] or ompN [KPN_01445].
- L-Valine [extracellular space] <-> L-Valine [periplasm]. L-valine transport via diffusion (extracellular to periplasm), encoded by phoE [KPN_00282] or ompC [KPN_02636] or KPN_02430 or ompF [KPN_00956] or ompN [KPN_01445].
- Xanthine [extracellular space] <-> Xanthine [periplasm]. Xanthine transport via diffusion (extracellular to periplasm), encoded by phoE [KPN_00282] or ompC [KPN_02636] or KPN_02430 or ompF [KPN_00956] or ompN [KPN_01445].
- Xanthosine 5'-phosphate [extracellular space] <-> Xanthosine 5'-phosphate [periplasm]. XMP transport via diffusion (extracellular to periplasm), encoded by phoE [KPN_00282] or ompC [KPN_02636] or KPN_02430 or ompF [KPN_00956] or ompN [KPN_01445].
- Xanthosine [extracellular space] <-> Xanthosine [periplasm]. Xanthosine transport via diffusion (extracellular to periplasm), encoded by phoE [KPN_00282] or ompC [KPN_02636] or KPN_02430 or ompF [KPN_00956] or ompN [KPN_01445].
- L-Xylulose [extracellular space] <-> L-Xylulose [periplasm]. L-xylulose transport via diffusion (extracellular to periplasm), encoded by phoE [KPN_00282] or ompC [KPN_02636] or KPN_02430 or ompF [KPN_00956] or ompN [KPN_01445].
- D-Xylose [extracellular space] <-> D-Xylose [periplasm]. D-xylose transport via diffusion (extracellular to periplasm), encoded by phoE [KPN_00282] or ompC [KPN_02636] or KPN_02430 or ompF [KPN_00956] or ompN [KPN_01445].
- Zinc [extracellular space] <-> Zinc [periplasm]. Zinc (Zn+2) transport via diffusion (extracellular to periplasm), encoded by phoE [KPN_00282] or ompC [KPN_02636] or KPN_02430 or ompF [KPN_00956] or ompN [KPN_01445].

Subsystem: Transport, Outer Membrane Porin